SRR9206015.asm1 (Gibbons-Lab/2021_microbiome_course_data): Secondary transporters
Organism: an organism or community that the file does not name
7 reactions and 7 genes.
The model file names no subsystems; reactions are grouped by the subsystem or pathway that their identifiers have in BiGG, VMH, KEGG or MetaCyc, so a group may be only a fragment of its pathway.

1. ABG4t2
   4-aminobenzoate-glutamate [extracellular space] + H+ [extracellular space] => 4-aminobenzoate-glutamate [cytosol] + H+ [cytosol]
   Genes: k141_4179_80

2. CAt6
   Calcium [cytosol] + Sodium [extracellular space] <=> Calcium [extracellular space] + Sodium [cytosol]
   Genes: k141_2557_97

3. Chorismate transport inout via proton symport
   Chorismate [extracellular space] + H+ [extracellular space] => Chorismate [cytosol] + H+ [cytosol]

4. GALt2_3
   Beta D-Galactose [extracellular space] + H+ [extracellular space] => Beta D-Galactose [cytosol] + H+ [cytosol]

5. NAt6
   H+ [extracellular space] + Sodium [extracellular space] => H+ [cytosol] + Sodium [cytosol]
   Genes: k141_1076_61 or k141_1485_3 or k141_3650_103

6. D sorbitol transport in via proton symport
   H+ [extracellular space] + D-Sorbitol [extracellular space] => H+ [cytosol] + D-Sorbitol [cytosol]
   Genes: k141_2820_39

7. Major Facilitator(MFS) TCDB:2.A.1.14.6
   Sodium [extracellular space] + Phosphate [extracellular space] => Sodium [cytosol] + Phosphate [cytosol]
   Genes: k141_1007_43